Path2Models BMID000000140376: Citrate cycle (TCA cycle)
Organism: Rickettsia rickettsii str. Arizona
22 reactions and 18 genes.
The model assigns no subsystems; reactions are grouped by the KEGG pathway of their KEGG reaction, so a group may be only a fragment of its pathway. Arrows are two-way because the pipeline did not curate directions.

- H(+) + oxalatosuccinate(3-) <=> CO(2) + 2-oxoglutarate in the intracellular. oxalosuccinate carboxy-lyase (2-oxoglutarate-forming) (EC 1.1.1.41, 1.1.1.42, 4.1.1.-), encoded by RPO_02000. KEGG R00268.
- 2 H(+) + 2-oxoglutarate + Thiamine diphosphate <=> CO(2) + 3-Carboxy-1-hydroxypropyl-ThPP in the intracellular. R00621 (EC 1.2.4.2), encoded by RPO_01300 or RPO_01290 or RPO_04325 or RPO_06830. KEGG R00621.
- [Dihydrolipoyllysine-residue succinyltransferase] S-succinyldihydrolipoyllysine + Thiamine diphosphate <=> 3-Carboxy-1-hydroxypropyl-ThPP + Enzyme N6-(lipoyl)lysine in the intracellular. R03316 (EC 1.2.4.2), encoded by RPO_01300 or RPO_01290 or RPO_04325 or RPO_06830. KEGG R03316.
- H(+) + [Dihydrolipoyllysine-residue acetyltransferase] S-acetyldihydrolipoyllysine + Thiamine diphosphate <=> 2-Hydroxyethyl-ThPP + Enzyme N6-(lipoyl)lysine in the intracellular. R03270 (EC 1.2.4.1), encoded by RPO_01965 or RPO_01970 or RPO_03910 or RPO_04325 or RPO_06830. KEGG R03270.
- H(+) + H(+) + pyruvate + Thiamine diphosphate <=> CO(2) + 2-Hydroxyethyl-ThPP in the intracellular. pyruvate:thiamin diphosphate acetaldehydetransferase (decarboxylating) (EC 1.2.4.1, 2.2.1.6, 4.1.1.1), encoded by RPO_01965 or RPO_01970 or RPO_03910 or RPO_04325 or RPO_06830. KEGG R00014.
- H(+) + CO(2) + reduced ferredoxin + acetyl-CoA(4-) <=> CoA + oxidized ferredoxin + pyruvate in the intracellular. pyruvate:ferredoxin 2-oxidoreductase (CoA-acetylating) (EC 1.2.7.-, 1.2.7.1), encoded by RPO_01965 or RPO_01970 or RPO_03910 or RPO_04325 or RPO_06830. KEGG R01196.
- 2 H(+) + CO(2) + 2 reduced ferredoxin + succinyl-CoA(5-) <=> CoA + 2 oxidized ferredoxin + 2-oxoglutarate in the intracellular. 2-oxoglutarate:ferredoxin oxidoreductase (decarboxylating) (EC 1.2.7.3), encoded by RPO_01290 or RPO_01300 or RPO_04325 or RPO_06830. KEGG R01197.
- NAD(+) + isocitrate(3-) <=> NADH(2-) + CO(2) + 2-oxoglutarate in the intracellular. Isocitrate:NAD+ oxidoreductase (decarboxylating) (EC 1.1.1.286, 1.1.1.41), encoded by RPO_02000. KEGG R00709.
- H(+) + NADH(2-) + Enzyme N6-(lipoyl)lysine <=> dihydrolipoylprotein + NAD(+) in the intracellular. enzyme N6-(dihydrolipoyl)lysine:NAD+ oxidoreductase (EC 1.8.1.4), encoded by RPO_04325 or RPO_06830 or RPO_01290 or RPO_01300 or RPO_01965 or RPO_01970 or RPO_03910. KEGG R07618.
- dihydrolipoylprotein + acetyl-CoA(4-) <=> CoA + [Dihydrolipoyllysine-residue acetyltransferase] S-acetyldihydrolipoyllysine in the intracellular. acetyl-CoA:enzyme N6-(dihydrolipoyl)lysine S-acetyltransferase (EC 2.3.1.12), encoded by RPO_03910 or RPO_01965 or RPO_01970 or RPO_04325 or RPO_06830. KEGG R02569.
- dihydrolipoylprotein + succinyl-CoA(5-) <=> CoA + [Dihydrolipoyllysine-residue succinyltransferase] S-succinyldihydrolipoyllysine in the intracellular. succinyl-CoA:enzyme N6-(dihydrolipoyl)lysine S-succinyltransferase (EC 2.3.1.61), encoded by RPO_01290 or RPO_01300 or RPO_04325 or RPO_06830. KEGG R02570.
- H(+) + NADH(2-) + oxaloacetate <=> NAD(+) + (S)-malate in the intracellular. (S)-malate:NAD+ oxidoreductase (EC 1.1.1.299, 1.1.1.37, 1.1.1.38), encoded by RPO_02935. KEGG R00342.
- H2O + fumarate(2-) <=> (S)-malate in the intracellular. (S)-malate hydro-lyase (fumarate-forming) (EC 4.2.1.2), encoded by RPO_05650. KEGG R01082.
- H(+) + oxalatosuccinate(3-) + NADPH <=> NADP(+) + isocitrate(3-) in the intracellular. Isocitrate:NADP+ oxidoreductase (EC 1.1.1.42), encoded by RPO_02000. KEGG R01899.
- H2O + cis-aconitate(3-) <=> isocitrate(3-) in the intracellular. isocitrate hydro-lyase (cis-aconitate-forming) (EC 4.2.1.3), encoded by RPO_06800. KEGG R01900.
- H2O + cis-aconitate(3-) <=> citrate in the intracellular. citrate hydro-lyase (cis-aconitate-forming) (EC 4.2.1.3, 4.2.1.4), encoded by RPO_06800. KEGG R01325.
- H2O + acetyl-CoA(4-) + oxaloacetate <=> H(+) + CoA + citrate in the intracellular. acetyl-CoA:oxaloacetate C-acetyltransferase (thioester-hydrolysing) (EC 2.3.3.1, 2.3.3.3, 4.1.3.7), encoded by RPO_07220. KEGG R00351.
- CoA + citrate + ATP <=> acetyl-CoA(4-) + oxaloacetate + ADP + phosphate in the intracellular. acetyl-CoA:oxaloacetate C-acetyltransferase [(pro-S)-carboxymethyl-forming, ADP-phosphorylating] (EC 2.3.3.8, 4.1.3.6), encoded by RPO_07220. KEGG R00352.
- ADP + phosphate + succinyl-CoA(5-) <=> CoA + succinate(2-) + ATP in the intracellular. Succinate:CoA ligase (ADP-forming) (EC 6.2.1.4, 6.2.1.5), encoded by RPO_03360 or RPO_03365. KEGG R00405.
- H(+) + CoA + succinate(2-) + GTP <=> GDP(2-) + phosphate + succinyl-CoA(5-) in the intracellular. Succinate:CoA ligase (GDP-forming) (EC 6.2.1.4), encoded by RPO_03360 or RPO_03365. KEGG R00432.
- H(+) + phosphate + IDP + succinyl-CoA(5-) <=> CoA + succinate(2-) + ITP(3-) in the intracellular. Succinate:CoA ligase (IDP-forming) (EC 6.2.1.4), encoded by RPO_03360 or RPO_03365. KEGG R00727.
- succinate(2-) + Ubiquinone <=> Ubiquinol + fumarate(2-) in the intracellular. Succinate:ubiquinone oxidoreductase (EC 1.3.5.1), encoded by RPO_00425 or RPO_00965 or RPO_00970 or RPO_00975. KEGG R02164.